AGORA2 Campylobacter jejuni subsp jejuni 04199: Unassigned
Organism: Campylobacter jejuni subsp jejuni 04199
5 reactions and 4 genes.

- ATP + H+ + Propionate → Propinol adenylate + Diphosphate in the cytosol. Propanoate:CoA ligase (AMP-forming) irreversible, encoded by WP_002935660.1 or CJMHH5_RS05635.
- Propinol adenylate + CoA ⇌ AMP + H+ + Propanoyl-CoA in the cytosol. Propinol Adenylate:Coa Ligase (AMP-Forming) Ec:6.2.1.17 Ec:6.2.1.1, encoded by CJMHH5_RS05635 or WP_002935660.1.
- ATP + D-glycerate → 3-Phospho-D-glycerate + ADP + H+ in the cytosol. ATP:(R)-Glycerate 3-Phosphotransferase Ec:2.7.1.31, encoded by CJMHH5_RS01055.
- Isocitrate + NADP+ ⇌ oxalatosuccinate(3-) + H+ + NADPH in the cytosol. Isocitrate:NADP+ Oxidoreductase (Decarboxylating) Ec:1.1.1.42, encoded by CJMHH5_RS02000.
- oxalatosuccinate(3-) + H+ → 2-Oxoglutarate + CO2 in the cytosol. Oxalosuccinate:NADP+ Oxidoreductase (Decarboxylating) Ec:1.1.1.42, encoded by CJMHH5_RS02000.

Genes: CJMHH5_RS02000, CJMHH5_RS05635, WP_002935660.1, CJMHH5_RS01055